Pathway: Valine, leucine and isoleucine biosynthesis - Brucella abortus bv. 9 C68
KEGG pathway babu00290
Organism: Brucella abortus bv. 9 C68 (Prokaryotes > Bacteria > Alphaproteobacteria > Brucella)
Projected from a reference pathway through KEGG orthologs, so not all of it need apply to this organism.
Class: Metabolism > Amino acid metabolism

## Valine/isoleucine biosynthesis, pyruvate => valine / 2-oxobutanoate => isoleucine (module M00019, complete in this genome)
(1) Pyruvate => (S)-2-Acetolactate. (S)-2-Acetolactate + CO2 <=> 2 Pyruvate (R00226, EC 2.2.1.6). Catalysed by acetolactate synthase I/II/III large subunit: ilvB (DK53_1359), DK53_2293; acetolactate synthase I/III small subunit: ilvN (DK53_1358).
(2) (S)-2-Acetolactate <=> 3-Hydroxy-3-methyl-2-oxobutanoic acid (R05071, EC 1.1.1.86). Catalysed by ketol-acid reductoisomerase: ilvC (DK53_1352).
(3) 3-Hydroxy-3-methyl-2-oxobutanoic acid <=> (R)-2,3-Dihydroxy-3-methylbutanoate. (R)-2,3-Dihydroxy-3-methylbutanoate + NADP+ <=> 3-Hydroxy-3-methyl-2-oxobutanoic acid + NADPH + H+ (R04440, EC 1.1.1.86). Catalysed by ketol-acid reductoisomerase: ilvC.
  Alternative to steps 2-3: (S)-2-Acetolactate => (R)-2,3-Dihydroxy-3-methylbutanoate. (R)-2,3-Dihydroxy-3-methylbutanoate + NADP+ <=> (S)-2-Acetolactate + NADPH + H+ (R04439, EC 1.1.1.86). Catalysed by ketol-acid reductoisomerase: ilvC.
(4) (R)-2,3-Dihydroxy-3-methylbutanoate => 3-Methyl-2-oxobutanoic acid. (R)-2,3-Dihydroxy-3-methylbutanoate <=> 3-Methyl-2-oxobutanoic acid + H2O (R04441, EC 4.2.1.9). Catalysed by dihydroxy-acid dehydratase: ilvD (DK53_113).
(5) 3-Methyl-2-oxobutanoic acid => L-Valine. L-Valine + 2-Oxoglutarate <=> 3-Methyl-2-oxobutanoic acid + L-Glutamate (R01214, EC 2.6.1.42). Catalysed by branched-chain amino acid aminotransferase: DK53_2550.
(6) New starting compound: 2-Oxobutanoate => (S)-2-Aceto-2-hydroxybutanoate. Pyruvate + 2-Oxobutanoate <=> (S)-2-Aceto-2-hydroxybutanoate + CO2 (R08648, EC 2.2.1.6). Catalysed by acetolactate synthase I/II/III large subunit: ilvB, DK53_2293; acetolactate synthase I/III small subunit: ilvN.
(7) (S)-2-Aceto-2-hydroxybutanoate <=> (R)-3-Hydroxy-3-methyl-2-oxopentanoate (R05069, EC 1.1.1.86). Catalysed by ketol-acid reductoisomerase: ilvC.
(8) (R)-3-Hydroxy-3-methyl-2-oxopentanoate <=> (R)-2,3-Dihydroxy-3-methylpentanoate. (R)-2,3-Dihydroxy-3-methylpentanoate + NADP+ <=> (R)-3-Hydroxy-3-methyl-2-oxopentanoate + NADPH + H+ (R05068, EC 1.1.1.86). Catalysed by ketol-acid reductoisomerase: ilvC.
(9) (R)-2,3-Dihydroxy-3-methylpentanoate => (S)-3-Methyl-2-oxopentanoic acid. (R)-2,3-Dihydroxy-3-methylpentanoate <=> (S)-3-Methyl-2-oxopentanoic acid + H2O (R05070, EC 4.2.1.9). Catalysed by dihydroxy-acid dehydratase: ilvD.
(10) (S)-3-Methyl-2-oxopentanoic acid => L-Isoleucine. L-Isoleucine + 2-Oxoglutarate <=> (S)-3-Methyl-2-oxopentanoic acid + L-Glutamate (R02199, EC 2.6.1.42). Catalysed by branched-chain amino acid aminotransferase: DK53_2550.

## Leucine biosynthesis, 2-oxoisovalerate => 2-oxoisocaproate (module M00432, complete in this genome)
(1) 3-Methyl-2-oxobutanoic acid + Acetyl-CoA => alpha-Isopropylmalate. alpha-Isopropylmalate + CoA <=> Acetyl-CoA + 3-Methyl-2-oxobutanoic acid + H2O (R01213, EC 2.3.3.13). Catalysed by 2-isopropylmalate synthase: DK53_685, leuA (DK53_1522).
(2) alpha-Isopropylmalate <=> (2R,3S)-3-Isopropylmalate. alpha-Isopropylmalate <=> 2-Isopropylmaleate + H2O (R03968, EC 4.2.1.33). Catalysed by 3-isopropylmalate/(R)-2-methylmalate dehydratase large subunit: leuC (DK53_1833); 3-isopropylmalate/(R)-2-methylmalate dehydratase small subunit: leuD (DK53_2355). Then: (2R,3S)-3-Isopropylmalate <=> 2-Isopropylmaleate + H2O (R04001, EC 4.2.1.33). Catalysed by 3-isopropylmalate/(R)-2-methylmalate dehydratase large subunit: leuC; 3-isopropylmalate/(R)-2-methylmalate dehydratase small subunit: leuD.
(3) (2R,3S)-3-Isopropylmalate => 4-Methyl-2-oxopentanoate. (2R,3S)-3-Isopropylmalate + NAD+ <=> (2S)-2-Isopropyl-3-oxosuccinate + NADH + H+ (R04426, EC 1.1.1.85). Catalysed by 3-isopropylmalate dehydrogenase: leuB (DK53_2348). Then: 4-Methyl-2-oxopentanoate + CO2 <=> (2S)-2-Isopropyl-3-oxosuccinate (R01652). Non-enzymatic.

## Isoleucine biosynthesis, pyruvate => 2-oxobutanoate (module M00535, partly present)
(1) Pyruvate => (R)-2-Methylmalate. Reaction R07399. No gene is listed for this step.
(2) (R)-2-Methylmalate => 2-Methylmaleate. (R)-2-Methylmalate <=> 2-Methylmaleate + H2O (R03896, EC 4.2.1.35). Catalysed by 3-isopropylmalate/(R)-2-methylmalate dehydratase large subunit: leuC; 3-isopropylmalate/(R)-2-methylmalate dehydratase small subunit: leuD.
(3) 2-Methylmaleate => D-erythro-3-Methylmalate. 2-Methylmaleate + H2O <=> D-erythro-3-Methylmalate (R03898, EC 4.2.1.35). Catalysed by 3-isopropylmalate/(R)-2-methylmalate dehydratase large subunit: leuC; 3-isopropylmalate/(R)-2-methylmalate dehydratase small subunit: leuD.
(4) D-erythro-3-Methylmalate => 2-Oxobutanoate. 2-Oxobutanoate + CO2 + NADH + H+ <=> D-erythro-3-Methylmalate + NAD+ (R00994, EC 1.1.1.85). Catalysed by 3-isopropylmalate dehydrogenase: leuB.

## Further reactions
  L-Threonine => 2-Oxobutanoate. L-Threonine <=> 2-Oxobutanoate + Ammonia (R00996, EC 4.3.1.19). Catalysed by threonine dehydratase: ilvA (DK53_1037).
  L-Leucine <=> 4-Methyl-2-oxopentanoate. L-Leucine + 2-Oxoglutarate <=> 4-Methyl-2-oxopentanoate + L-Glutamate (R01090, EC 2.6.1.42). Catalysed by branched-chain amino acid aminotransferase: DK53_2550.

## Modules complete in this genome
  Valine/isoleucine biosynthesis, pyruvate => valine / 2-oxobutanoate => isoleucine (M00019)
  Isoleucine biosynthesis, threonine => 2-oxobutanoate => isoleucine (M00570)
  Leucine biosynthesis, 2-oxoisovalerate => 2-oxoisocaproate (M00432)
